CoA synthesis in Limosilactobacillus reuteri MM4-1A
Subsystem of Lactobacillus reuteri MM4-1A (opencobra/cobratoolbox), a genome-scale metabolic model of Limosilactobacillus reuteri MM4-1A. It holds 8 reactions and 7 genes.

1. acyl-carrier protein synthase, EC 2.7.8.7
   apoprotein + Coenzyme A -> acyl carrier protein + proton + adenosine 3,5-bismonophosphate(4-)  (cytosol)
   Genes: 548485.3.peg.1827

2. 2 dehydropantoate 2 reductase
   2-Dehydropantoate + proton + Nicotinamide adenine dinucleotide phosphate - reduced <-> Nicotinamide adenine dinucleotide phosphate + (R)-Pantoate  (cytosol)
   Genes: 548485.3.peg.1667 or 548485.3.peg.419

3. Pantothenate Kinase, EC 2.7.1.33
   ATP + (R)-Pantothenate -> D-4-Phosphopantothenate + ADP + proton  (cytosol)
   Genes: 548485.3.peg.217

4. Phosphopantothenate-Cysteine Ligase, EC 6.3.2, 6.3.2.5
   D-4-Phosphopantothenate + ATP + L-cysteine -> N-((R)-4-Phosphopantothenoyl)-L-cysteine + AMP + proton + Diphosphate  (cytosol)
   Genes: 548485.3.peg.1514

5. Phosphopantothenoylcysteine Decarboxylase, EC 4.1.1.36
   N-((R)-4-Phosphopantothenoyl)-L-cysteine + proton -> carbon dioxide + Pantetheine 4-phosphate  (cytosol)
   Genes: 548485.3.peg.1514

6. Phosphopantetheine Adenylyltransferase (Ec 2.7.7.3)
   ATP + proton + Pantetheine 4-phosphate -> Dephospho-CoA + Diphosphate  (cytosol)
   Genes: 548485.3.peg.1035

7. Dephospho Coenzyme A Kinase, EC 2.7.1.24
   ATP + Dephospho-CoA -> ADP + Coenzyme A + proton  (cytosol)
   Genes: 548485.3.peg.1440

8. (R)-4-Phosphopantothenate:L-Cysteine Ligase Ec:6.3.2.5
   D-4-Phosphopantothenate + CTP + L-cysteine -> N-((R)-4-Phosphopantothenoyl)-L-cysteine + CMP + proton + Diphosphate  (cytosol)
   Genes: 548485.3.peg.1514